Linoleate metabolism in Homo sapiens
Subsystem of model_modified (SysBioChalmers/EnzymeConstrained_humanModels), a genome-scale metabolic model of Homo sapiens. It holds 21 reactions and 51 genes.

- linoleate + O2 → 13(S)-HPODE in the cytosol. Linoleate 13S-Lipoxygenase (EC 1.13.11.12, 1.13.11.33), encoded by ALOX15 or ALOX15B.
- 13(S)-HPODE + H+ + NADPH → 13(S)-HODE + H2O + NADP+ in the cytosol. HMR_2441 (EC 1.11.1.9), encoded by GPX7 or PRDX6 or GPX8 or GPX4 or GPX2 or GPX6 or GPX3 or GPX5 or GPX1.
- 13(S)-HPODE + H2O ⇌ 4-hydroperoxy-2-nonenal + nonanoic acid in the cytosol. HMR_2442, no gene assigned. PMID 11408659, 11686005.
- 4-hydroperoxy-2-nonenal ⇌ 4-oxo-2-nonenal + H2O in the cytosol. HMR_2453, no gene assigned. PMID 11408659, 11686005.
- 1-hydroperoxy-8-carboxyoctyl-3,4-epoxynon-(2E)-enyl-ether ⇌ 4-oxo-2-nonenal + azelaic acid + 2 H+ in the cytosol. HMR_2451, no gene assigned. PMID 11686005, 11408659.
- 1-hydroperoxy-8-carboxyoctyl-3,4-epoxynon-(2E)-enyl-ether ⇌ 3,4-epoxynonanal + azelaic acid in the cytosol. HMR_2452, no gene assigned. PMID 11686005, 11408659.
- 3,4-epoxynonanal ⇌ 4-hydroxy-2-nonenal in the cytosol. HMR_2454, no gene assigned. PMID 11686005, 11408659.
- H+ + linoleate + NADPH + O2 → 9(10)-EpOME + H2O + NADP+ in the cytosol. HMR_2455 (EC 1.14.14.1), encoded by CYP3A43 or CYP2D6 or CYP3A5 or CYP2C18 or CYP2E1 or CYP2J2 or CYP19A1 or CYP1B1 or CYP2C9 or CYP2C8 or CYP1A1 or CYP1A2 or CYP4B1 or CYP2U1 or CYP3A4 or CYP3A7 or CYP2S1 or CYP4F11 or CYP4Z1 or CYP4F12 or CYP4X1 or CYP4F8 or CYP2B6 or CYP2F1 or CYP2A13 or CYP2A7 or CYP2A6.
- 9(10)-EpOME + H2O ⇌ 9,10-hydroxyoctadec-12(Z)-enoate in the cytosol. HMR_2459 (EC 3.3.2.9, 3.3.2.10), encoded by EPHX2 or EPHX1. PMID 10933884.
- 10-hydroxy-octadec-(12Z)-enoate-9-beta-D-glucuronide + H+ + UDP ⇌ 9,10-hydroxyoctadec-12(Z)-enoate + UDP-glucuronate in the cytosol. HMR_2463 (EC 2.4.1.17), encoded by UGT2A3 or UGT2B28 or UGT3A1 or UGT2B4 or UGT3A2 or UGT2B7 or UGT2A1 or UGT2B15 or UGT2B17 or UGT2B11 or UGT1A5. PMID 10933884.
- 12,13-hydroxyoctadec-9(z)-enoate + UDP-glucuronate ⇌ 12-hydroxy-13-O-D-glucuronoside-octadec-(9Z)-enoate + H+ + UDP in the cytosol. HMR_2467 (EC 2.4.1.17), encoded by UGT2A3 or UGT2B28 or UGT3A1 or UGT2B4 or UGT3A2 or UGT2B7 or UGT2A1 or UGT2B15 or UGT2B17 or UGT2B11 or UGT1A5. PMID 10933884.
- 12,13-hydroxyoctadec-9(z)-enoate + UDP-glucuronate ⇌ 12-O-D-glucuronoside-13-hydroxyoctadec-(9Z)-enoate + H+ + UDP in the cytosol. HMR_2469 (EC 2.4.1.17), encoded by UGT2A3 or UGT2B28 or UGT3A1 or UGT2B4 or UGT3A2 or UGT2B7 or UGT2A1 or UGT2B15 or UGT2B17 or UGT2B11 or UGT1A5. PMID 10933884.
- H+ + linoleate + NADPH + O2 → 9(10)-EpOME + H2O + NADP+ in the endoplasmic reticulum. HMR_2456 (EC 1.14.14.1), encoded by CYP3A43 or CYP2D6 or CYP3A5 or CYP2C18 or CYP2E1 or CYP2J2 or CYP19A1 or CYP1B1 or CYP2C9 or CYP2C8 or CYP1A1 or CYP1A2 or CYP4B1 or CYP2U1 or CYP3A4 or CYP3A7 or CYP2S1 or CYP4F11 or CYP4Z1 or CYP4F12 or CYP4X1 or CYP4F8 or CYP2B6 or CYP2F1 or CYP2A13 or CYP2A7 or CYP2A6.
- 9(10)-EpOME + H2O ⇌ 9,10-hydroxyoctadec-12(Z)-enoate in the endoplasmic reticulum. HMR_2460 (EC 3.3.2.9, 3.3.2.10), encoded by EPHX2 or EPHX1. PMID 10933884.
- 9,10-hydroxyoctadec-12(Z)-enoate + UDP-glucuronate → 10-hydroxy-octadec-(12Z)-enoate-9-beta-D-glucuronide + H+ + UDP in the endoplasmic reticulum. HMR_2464 (EC 2.4.1.17), encoded by UGT2A3 or UGT2B28 or UGT3A1 or UGT2B4 or UGT3A2 or UGT2B7 or UGT2A1 or UGT2B15 or UGT2B17 or UGT2B11 or UGT1A5. PMID 10933884.
- H+ + linoleate + NADPH + O2 → 12(13)-EpOME + H2O + NADP+ in the cytosol. Unspecific Monooxygenase (EC 1.14.14.1), encoded by CYP3A43 or CYP2D6 or CYP3A5 or CYP2C18 or CYP2E1 or CYP2J2 or CYP19A1 or CYP1B1 or CYP2C9 or CYP2C8 or CYP1A1 or CYP1A2 or CYP4B1 or CYP2U1 or CYP3A4 or CYP3A7 or CYP2S1 or CYP4F11 or CYP4Z1 or CYP4F12 or CYP4X1 or CYP4F8 or CYP2B6 or CYP2F1 or CYP2A13 or CYP2A7 or CYP2A6.
- 12(13)-EpOME + H2O ⇌ 12,13-hydroxyoctadec-9(z)-enoate in the cytosol. HMR_2465 (EC 3.3.2.9, 3.3.2.10), encoded by EPHX2 or EPHX1. PMID 10933884.
- H+ + linoleate + NADPH + O2 → 12(13)-EpOME + H2O + NADP+ in the endoplasmic reticulum. HMR_2458 (EC 1.14.14.1), encoded by CYP3A43 or CYP2D6 or CYP3A5 or CYP2C18 or CYP2E1 or CYP2J2 or CYP19A1 or CYP1B1 or CYP2C9 or CYP2C8 or CYP1A1 or CYP1A2 or CYP4B1 or CYP2U1 or CYP3A4 or CYP3A7 or CYP2S1 or CYP4F11 or CYP4Z1 or CYP4F12 or CYP4X1 or CYP4F8 or CYP2B6 or CYP2F1 or CYP2A13 or CYP2A7 or CYP2A6.
- 12(13)-EpOME + H2O ⇌ 12,13-hydroxyoctadec-9(z)-enoate in the endoplasmic reticulum. HMR_2466 (EC 3.3.2.9, 3.3.2.10), encoded by EPHX2 or EPHX1. PMID 10933884.
- 12,13-hydroxyoctadec-9(z)-enoate + UDP-glucuronate → 12-hydroxy-13-O-D-glucuronoside-octadec-(9Z)-enoate + H+ + UDP in the endoplasmic reticulum. HMR_2468 (EC 2.4.1.17), encoded by UGT2A3 or UGT2B28 or UGT3A1 or UGT2B4 or UGT3A2 or UGT2B7 or UGT2A1 or UGT2B15 or UGT2B17 or UGT2B11 or UGT1A5. PMID 10933884.
- 12,13-hydroxyoctadec-9(z)-enoate + UDP-glucuronate → 12-O-D-glucuronoside-13-hydroxyoctadec-(9Z)-enoate + H+ + UDP in the endoplasmic reticulum. HMR_2470 (EC 2.4.1.17), encoded by UGT2A3 or UGT2B28 or UGT3A1 or UGT2B4 or UGT3A2 or UGT2B7 or UGT2A1 or UGT2B15 or UGT2B17 or UGT2B11 or UGT1A5. PMID 10933884.

Genes: ALOX15, ALOX15B, GPX7, PRDX6, GPX8, GPX4, GPX2, GPX6, GPX3, GPX5, GPX1, CYP3A43, CYP2D6, CYP3A5, CYP2C18, CYP2E1, CYP2J2, CYP19A1, CYP1B1, CYP2C9, CYP2C8, CYP1A1, CYP1A2, CYP4B1, CYP2U1, CYP3A4, CYP3A7, CYP2S1, CYP4F11, CYP4Z1, CYP4F12, CYP4X1, CYP4F8, CYP2B6, CYP2F1, CYP2A13, CYP2A7, CYP2A6, EPHX2, EPHX1, UGT2A3, UGT2B28, UGT3A1, UGT2B4, UGT3A2, UGT2B7, UGT2A1, UGT2B15, UGT2B17, UGT2B11, UGT1A5